Cardiolipin Biosynthesis CL(16:0/18:1(11Z)/18:1(11Z)/18:0) (SMP0092635, PW093656)

Organism: Rattus norvegicus
Category: Metabolite Pathway / Metabolic

Description:
Cardiolipin (CL) is an important component of the inner mitochondrial membrane where it constitutes about 20% of the total lipid composition. It is essential for the optimal function of numerous enzymes that are involved in mitochondrial energy metabolism (Wikipedia). Cardiolipin biosynthesis occurs mainly in the mitochondria, but there also exists an alternative synthesis route for CDP-diacylglycerol that takes place in the endoplasmic reticulum. This second route may supplement this pathway. All membrane-localized enzymes are coloured dark green in the image. First, dihydroxyacetone phosphate (or glycerone phosphate) from glycolysis is used by the cytosolic enzyme glycerol-3-phosphate dehydrogenase [NAD(+)] to synthesize sn-glycerol 3-phosphate. Second, the mitochondrial outer membrane enzyme glycerol-3-phosphate acyltransferase esterifies an acyl-group to the sn-1 position of sn-glycerol 3-phosphate to form 1-acyl-sn-glycerol 3-phosphate (lysophosphatidic acid or LPA). Third, the enzyme 1-acyl-sn-glycerol-3-phosphate acyltransferase converts LPA into phosphatidic acid (PA or 1,2-diacyl-sn-glycerol 3-phosphate) by esterifying an acyl-group to the sn-2 position of the glycerol backbone. PA is then transferred to the inner mitochondrial membrane to continue cardiolipin synthesis. Fourth, magnesium-dependent phosphatidate cytidylyltransferase catalyzes the conversion of PA into CDP-diacylglycerol. Fifth, CDP-diacylglycerol--glycerol-3-phosphate 3-phosphatidyltransferase synthesizes phosphatidylglycerophosphate (PGP). Sixth, phosphatidylglycerophosphatase and protein-tyrosine phosphatase dephosphorylates PGP to form phosphatidylglycerol (PG). Last, cardiolipin synthase catalyzes the synthesis of cardiolipin by transferring a phosphatidyl group from a second CDP-diacylglycerol to PG. It requires a divalent metal cation cofactor.

Reactions:
1. NADH + Dihydroxyacetone phosphate + Hydrogen Ion => NAD + Glycerol 3-phosphate; catalysed by Glycerol-3-phosphate dehydrogenase [NAD(+)], cytoplasmic (Gpd1l)
2. Palmityl-CoA + Glycerol 3-phosphate => Coenzyme A + LPA(16:0/0:0); catalysed by Glycerol-3-phosphate acyltransferase 2, mitochondrial (Gpat2)
3. LPA(16:0/0:0) + cis-Vaccenoyl-CoA => Coenzyme A + PA(16:0/18:1(11Z)); catalysed by 1-acylglycerol-3-phosphate O-acyltransferase 1
4. Transport: PA(16:0/18:1(11Z)) [Mitochondrial Outer Membrane] => PA(16:0/18:1(11Z)) [Mitochondrial Inner Membrane]
5. Cytidine triphosphate + PA(16:0/18:1(11Z)) => CDP-DG(16:0/18:1(11Z)) + Pyrophosphate; catalysed by Phosphatidate cytidylyltransferase (Cds2); EC 2.7.7.41
6. CDP-DG(16:0/18:1(11Z)) + Glycerol 3-phosphate => Cytidine monophosphate + PGP(16:0/18:1(11Z)); catalysed by CDP-diacylglycerol--glycerol-3-phosphate 3-phosphatidyltransferase (Pgs1); EC 2.7.8.5
7. Water + PGP(16:0/18:1(11Z)) => PG(16:0/18:1(11Z)) + Phosphate; catalysed by Phosphatidylglycerophosphatase and protein-tyrosine phosphatase 1 (Ptpmt1)
8. CDP-DG(18:1(11Z)/18:0) + PG(16:0/18:1(11Z)) => Cytidine monophosphate + CL(16:0/18:1(11Z)/18:1(11Z)/18:0); catalysed by Cardiolipin synthase (CMP-forming) (Crls1)

Linked pathways:
Glycolysis via Dihydroxyacetone phosphate

Proteins:
Phosphatidate cytidylyltransferase (Cds2, G3V8W2); Phosphatidylglycerophosphatase and protein-tyrosine phosphatase 1 (Ptpmt1, G3V7B6); CDP-diacylglycerol--glycerol-3-phosphate 3-phosphatidyltransferase (Pgs1, D4A5W8); Cardiolipin synthase (CMP-forming) (Crls1, Q5U2V5); Glycerol-3-phosphate dehydrogenase [NAD(+)] (Gpd1l, D3ZAP9); Glycerol-3-phosphate acyltransferase 2, mitochondrial (Gpat2, D3ZI76); 1-acylglycerol-3-phosphate O-acyltransferase 1

Metabolites:
CDP-DG(16:0/18:1(11Z)); CDP-DG(18:1(11Z)/18:0); CL(16:0/18:1(11Z)/18:1(11Z)/18:0); Coenzyme A; Cytidine monophosphate; Cytidine triphosphate; Dihydroxyacetone phosphate; Glycerol 3-phosphate; Hydrogen Ion; LPA(16:0/0:0); NAD; NADH; PA(16:0/18:1(11Z)); PG(16:0/18:1(11Z)); PGP(16:0/18:1(11Z)); Palmityl-CoA; Phosphate; Pyrophosphate; Water; cis-Vaccenoyl-CoA

References:
PMID 15057822, PMID 22673903, PMID 15489334, PMID 15632090